TYR-DEG-4HPAC in an organism or community that the file does not name
Subsystem of SRR22360839_bin.5 (ParkinsonLab/Chicken_microbiome), a genome-scale metabolic model of an organism or community that the file does not name. It holds 19 reactions and 2 genes.

1. Tryptamine:oxygen oxidoreductase(deaminating)(flavin-containing) (rxn01564_c0), EC 1.4.3.21, 1.4.3.4, 1.4.3.9
   H2O + O2 + Tryptamine → NH3 + H2O2 + Indoleacetaldehyde  (cytosol)
   Genes: k141_97419_62830_61745
   KEGG R02173; MetaNetX MNXR104952

2. Tyramine:oxygen oxidoreductase(deaminating)(flavin-containing) (rxn01715_c0), EC 1.4.3.21, 1.4.3.4, 1.4.3.9
   H2O + O2 + Tyramine → NH3 + H2O2 + 4-Hydroxyphenylacetaldehyde  (cytosol)
   Genes: k141_97419_62830_61745
   KEGG R02382; MetaNetX MNXR104996

3. 4-Hydroxyphenylacetaldehyde:NAD+ oxidoreductase (rxn01943_c0), EC 1.2.1.29
   H2O + NAD + 4-Hydroxyphenylacetaldehyde ⇌ 2 H+ + NADH + 4-Hydroxyphenylacetate  (cytosol)
   Genes: k141_16491_4642_3218
   MetaNetX MNXR95004

4. Aminoacetone:oxygen oxidoreductase(deaminating)(flavin-containing) (rxn01833_c0), EC 1.4.3.21, 1.4.3.4, 1.4.3.9
   H2O + O2 + Aminoacetone → NH3 + 2-Oxopropanal + H2O2  (cytosol)
   Genes: k141_97419_62830_61745
   KEGG R02529; MetaNetX MNXR95149

5. 4-[(1R)-2-Amino-1-hydroxyethyl]-1,2-benzenediol:oxygen oxidoreductase(deaminating)(flavin-containing) (rxn01836_c0), EC 1.4.3.21, 1.4.3.4, 1.4.3.9
   H2O + O2 + Arterenol → NH3 + H2O2 + 3,4-Dihydroxymandelaldehyde  (cytosol)
   Genes: k141_97419_62830_61745
   KEGG R02532; MetaNetX MNXR94988

6. Phenethylamine:oxygen oxidoreductase (deaminating) (rxn01903_c0), EC 1.4.3.21, 1.4.3.4, 1.4.3.9
   H2O + O2 + Phenethylamine → NH3 + H2O2 + alpha-Tolualdehyde  (cytosol)
   Genes: k141_97419_62830_61745
   KEGG R02613; MetaNetX MNXR102461

7. 5-Hydroxytryptamine:oxygen oxidoreductase(deaminating)(flavin-containing) (rxn02081_c0), EC 1.4.3.21, 1.4.3.4, 1.4.3.9
   H2O + O2 + Serotonin → NH3 + H2O2 + 5-Hydroxyindoleacetaldehyde  (cytosol)
   Genes: k141_97419_62830_61745
   KEGG R02908; MetaNetX MNXR95082

8. 4-[(1R)-1-Hydroxy-2-(methylamino)ethyl]-1,2-benzenediol:oxygen oxidoreductase(deaminating)(flavin-containing) (rxn02087_c0), EC 1.4.3.21, 1.4.3.4, 1.4.3.9
   H2O + O2 + L-Adrenaline → H2O2 + 3,4-Dihydroxymandelaldehyde + Methanamine  (cytosol)
   Genes: k141_97419_62830_61745
   KEGG R02919; MetaNetX MNXR107825

9. N-Acetylputrescine:oxygen oxidoreductase(deaminating)(flavin-containing) (rxn02826_c0), EC 1.4.3.21, 1.4.3.4, 1.4.3.9
   H2O + O2 + N-Acetylputrescine → NH3 + H2O2 + N4-Acetylaminobutanal  (cytosol)
   Genes: k141_97419_62830_61745
   KEGG R04025; MetaNetX MNXR95900

10. 4-(2-Aminoethyl)-1,2-benzenediol:oxygen oxidoreductase(deaminating)(flavin-containing) (rxn02993_c0), EC 1.4.3.21, 1.4.3.4, 1.4.3.9
   H2O + O2 + Dopamine → NH3 + H2O2 + Protocatechuatealdehyde  (cytosol)
   Genes: k141_97419_62830_61745
   KEGG R04300; MetaNetX MNXR94989

11. N-Methylhistamine:oxygen oxidoreductase (deaminating) (copper-containing) (rxn03195_c0), EC 1.4.3.21, 1.4.3.4, 1.4.3.9
   H2O + O2 + 3-Methylhistamine → NH3 + H2O2 + Methylimidazoleacetaldehyde  (cytosol)
   Genes: k141_97419_62830_61745
   KEGG R04674; MetaNetX MNXR109037

12. 3-Methoxytyramine:oxygen oxidoreductase (deaminating) (copper-containing) (rxn03342_c0), EC 1.4.3.21, 1.4.3.4, 1.4.3.9
   H2O + O2 + 3-Methoxytyramine → NH3 + H2O2 + 3-Methoxy-4-hydroxyphenylacetaldehyde  (cytosol)
   Genes: k141_97419_62830_61745
   KEGG R04890; MetaNetX MNXR94931

13. L-Normetanephrine:oxygen oxidoreductase (deaminating) (copper-containing) (rxn03345_c0), EC 1.4.3.21, 1.4.3.4, 1.4.3.9
   H2O + O2 + L-Normetanephrine → NH3 + H2O2 + 3-Methoxy-4-hydroxyphenylglycolaldehyde  (cytosol)
   Genes: k141_97419_62830_61745
   KEGG R04893; MetaNetX MNXR109198

14. L-Metanephrine:oxygen oxidoreductase (deaminating) (flavin-containing) (rxn03346_c0), EC 1.4.3.21, 1.4.3.4, 1.4.3.9
   H2O + O2 + L-Metanephrine → H2O2 + Methanamine + 3-Methoxy-4-hydroxyphenylglycolaldehyde  (cytosol)
   Genes: k141_97419_62830_61745
   KEGG R04894; MetaNetX MNXR109199

15. 3-Hydroxykynurenamine:oxygen oxidoreductase(deaminating)(flavin-containing) (rxn03358_c0), EC 1.4.3.21, 1.4.3.4, 1.4.3.9
   O2 + 3-Hydroxykynurenamine → NH3 + H2O2 + Quinoline-4,8-diol  (cytosol)
   Genes: k141_97419_62830_61745
   KEGG R04907; MetaNetX MNXR94907

16. 5-Hydroxykynurenamine:oxygen oxidoreductase(deaminating)(flavin-containing) (rxn03359_c0), EC 1.4.3.21, 1.4.3.4, 1.4.3.9
   O2 + 5-Hydroxykynurenamine → NH3 + H2O2 + Quinoline-4,6-diol  (cytosol)
   Genes: k141_97419_62830_61745

17. didemethylcitalopram:oxygen oxidoreductase(deaminating)(flavin-containing) (rxn11875_c0), EC 1.4.3.21, 1.4.3.4, 1.4.3.9
   H2O + O2 + Didemethylcitalopram → NH3 + H2O2 + Citalopram aldehyde  (cytosol)
   Genes: k141_97419_62830_61745
   KEGG R08348; MetaNetX MNXR97217

18. Citalopram:oxygen oxidoreductase(deaminating)(flavin-containing) (rxn12038_c0), EC 1.4.3.21, 1.4.3.4, 1.4.3.9
   H2O + O2 + Citalopram → H2O2 + Citalopram aldehyde + (CH3)2NH  (cytosol)
   Genes: k141_97419_62830_61745
   KEGG R08346; MetaNetX MNXR111897

19. Demethylcitalopram:oxygen oxidoreductase(deaminating)(flavin-containing) (rxn12039_c0), EC 1.4.3.21, 1.4.3.4, 1.4.3.9
   H2O + O2 + Demethylcitalopram → H2O2 + Methanamine + Citalopram aldehyde  (cytosol)
   Genes: k141_97419_62830_61745
   KEGG R08347; MetaNetX MNXR111898